One subsystem of 1673725.3 (emmamglass/ProbioticsAndWomensHealth), a genome-scale metabolic model of Peptoniphilus lacydonensis: 3 reactions and 1 gene.
The model file names no subsystems; reactions are grouped by the subsystem or pathway that their identifiers have in BiGG, VMH, KEGG or MetaCyc, so a group may be only a fragment of its pathway.
Identifiers like dys:G7050_09815 are KEGG genes, often of other species, which seem to stand in for this genome's matching genes.

reaction | equation | compartment | EC | gene rule | PMID
rxn07804 | Trinitrotoluene + 2 NADPH + 2 H+ <-> 4-Hydroxylamino-2,6-dinitrotoluene + H2O + 2 NADP | cytosol | 1.-.-.- | dys:G7050_09815 | -
rxn07807 | 2 NADH + 2 H+ + Trinitrotoluene <-> H2O + 2 NAD + 4-Hydroxylamino-2,6-dinitrotoluene | cytosol | 1.-.-.- | dys:G7050_09815 | -
rxn07832 | 2 NADH + 2 H+ + Trinitrotoluene <-> 2-Hydroxylamino-4,6-dinitrotoluene + H2O + 2 NAD | cytosol | 1.-.-.- | dys:G7050_09815 | -

Subsystem: Nitrotoluene degradation